# Fatty acid metabolism - Methylobacterium aquaticum
KEGG pathway maqu01212
Organism: Methylobacterium aquaticum (Prokaryotes > Bacteria > Alphaproteobacteria > Methylobacterium)
The steps and any description are KEGG's general ones. This genome's genes are matched to them by orthology.
Class: Pathway map

Fatty acid biosynthesis, elongation (module M00083, complete in this genome)
1. Acetyl-[acyl-carrier protein] + Malonyl-[acyl-carrier protein] => Acetoacetyl-[acp]. Acetyl-[acyl-carrier protein] + Malonyl-[acyl-carrier protein] <=> Acetoacetyl-[acp] + CO2 + Acyl-carrier protein (R04355, EC 2.3.1.179, 2.3.1.41). Catalysed by 3-oxoacyl-[acyl-carrier-protein] synthase I: fabB (Maq22A_c08705); 3-oxoacyl-[acyl-carrier-protein] synthase II: fabB (Maq22A_c16115), fabB (Maq22A_c16120), fabB (Maq22A_c21210).
2. Acetoacetyl-[acp] => (3R)-3-Hydroxybutanoyl-[acyl-carrier protein]. (3R)-3-Hydroxybutanoyl-[acyl-carrier protein] + NADP+ <=> Acetoacetyl-[acp] + NADPH + H+ (R04533, EC 1.1.1.100). Catalysed by 3-oxoacyl-[acyl-carrier protein] reductase: fabG (Maq22A_1p30250), fabG (Maq22A_2p40675), fabG (Maq22A_c01305), fabG (Maq22A_c10450), fabG (Maq22A_c13880), fabG (Maq22A_c16125), fabG (Maq22A_c16560), fabG (Maq22A_c21220), fabG (Maq22A_c24420).
3. (3R)-3-Hydroxybutanoyl-[acyl-carrier protein] => But-2-enoyl-[acyl-carrier protein]. (3R)-3-Hydroxybutanoyl-[acyl-carrier protein] <=> But-2-enoyl-[acyl-carrier protein] + H2O (R04428, EC 4.2.1.59). Catalysed by 3-hydroxyacyl-[acyl-carrier protein] dehydratase / trans-2-decenoyl-[acyl-carrier protein] isomerase: fabA (Maq22A_c08695); 3-hydroxyacyl-[acyl-carrier-protein] dehydratase: fabA (Maq22A_c16110), fabA (Maq22A_c20385).
4. But-2-enoyl-[acyl-carrier protein] => Butyryl-[acp]. Butyryl-[acp] + NAD+ <=> But-2-enoyl-[acyl-carrier protein] + NADH + H+ (R04429, EC 1.3.1.9). Catalysed by enoyl-[acyl-carrier protein] reductase I: fabI (Maq22A_c04315), fabI (Maq22A_c08710). Alternatively: Butyryl-[acp] + NADP+ <=> But-2-enoyl-[acyl-carrier protein] + NADPH + H+ (R04430, EC 1.3.1.10). Catalysed by enoyl-[acyl-carrier protein] reductase I: fabI.
5. Butyryl-[acp] + Malonyl-[acyl-carrier protein] => 3-Oxohexanoyl-[acp]. Butyryl-[acp] + Malonyl-[acyl-carrier protein] <=> 3-Oxohexanoyl-[acp] + CO2 + Acyl-carrier protein (R04952, EC 2.3.1.179, 2.3.1.41). Catalysed by 3-oxoacyl-[acyl-carrier-protein] synthase I: fabB; 3-oxoacyl-[acyl-carrier-protein] synthase II: fabB.
6. 3-Oxohexanoyl-[acp] => (3R)-3-Hydroxyhexanoyl-[acyl-carrier protein]. (3R)-3-Hydroxyhexanoyl-[acyl-carrier protein] + NADP+ <=> 3-Oxohexanoyl-[acp] + NADPH + H+ (R04953, EC 1.1.1.100). Catalysed by 3-oxoacyl-[acyl-carrier protein] reductase: fabG.
7. (3R)-3-Hydroxyhexanoyl-[acyl-carrier protein] => trans-Hex-2-enoyl-[acp]. (3R)-3-Hydroxyhexanoyl-[acyl-carrier protein] <=> trans-Hex-2-enoyl-[acp] + H2O (R04954, EC 4.2.1.59). Catalysed by 3-hydroxyacyl-[acyl-carrier protein] dehydratase / trans-2-decenoyl-[acyl-carrier protein] isomerase: fabA; 3-hydroxyacyl-[acyl-carrier-protein] dehydratase: fabA.
8. trans-Hex-2-enoyl-[acp] => Hexanoyl-[acp]. Hexanoyl-[acp] + NAD+ <=> trans-Hex-2-enoyl-[acp] + NADH + H+ (R04955, EC 1.3.1.9). Catalysed by enoyl-[acyl-carrier protein] reductase I: fabI. Alternatively: Hexanoyl-[acp] + NADP+ <=> trans-Hex-2-enoyl-[acp] + NADPH + H+ (R04956, EC 1.3.1.10). Catalysed by enoyl-[acyl-carrier protein] reductase I: fabI.
9. Hexanoyl-[acp] + Malonyl-[acyl-carrier protein] => 3-Oxooctanoyl-[acp]. Hexanoyl-[acp] + Malonyl-[acyl-carrier protein] <=> 3-Oxooctanoyl-[acp] + CO2 + Acyl-carrier protein (R04957, EC 2.3.1.179, 2.3.1.41). Catalysed by 3-oxoacyl-[acyl-carrier-protein] synthase I: fabB; 3-oxoacyl-[acyl-carrier-protein] synthase II: fabB.
10. 3-Oxooctanoyl-[acp] => (3R)-3-Hydroxyoctanoyl-[acyl-carrier protein]. (3R)-3-Hydroxyoctanoyl-[acyl-carrier protein] + NADP+ <=> 3-Oxooctanoyl-[acp] + NADPH + H+ (R04536, EC 1.1.1.100). Catalysed by 3-oxoacyl-[acyl-carrier protein] reductase: fabG.
11. (3R)-3-Hydroxyoctanoyl-[acyl-carrier protein] => trans-Oct-2-enoyl-[acp]. (3R)-3-Hydroxyoctanoyl-[acyl-carrier protein] <=> trans-Oct-2-enoyl-[acp] + H2O (R04537, EC 4.2.1.59). Catalysed by 3-hydroxyacyl-[acyl-carrier protein] dehydratase / trans-2-decenoyl-[acyl-carrier protein] isomerase: fabA; 3-hydroxyacyl-[acyl-carrier-protein] dehydratase: fabA.
12. trans-Oct-2-enoyl-[acp] => Octanoyl-[acp]. Octanoyl-[acp] + NAD+ <=> trans-Oct-2-enoyl-[acp] + NADH + H+ (R04958, EC 1.3.1.9). Catalysed by enoyl-[acyl-carrier protein] reductase I: fabI. Alternatively: Octanoyl-[acp] + NADP+ <=> trans-Oct-2-enoyl-[acp] + NADPH + H+ (R04959, EC 1.3.1.10). Catalysed by enoyl-[acyl-carrier protein] reductase I: fabI.
13. Octanoyl-[acp] + Malonyl-[acyl-carrier protein] => 3-Oxodecanoyl-[acp]. Octanoyl-[acp] + Malonyl-[acyl-carrier protein] <=> 3-Oxodecanoyl-[acp] + CO2 + Acyl-carrier protein (R04960, EC 2.3.1.179, 2.3.1.41). Catalysed by 3-oxoacyl-[acyl-carrier-protein] synthase I: fabB; 3-oxoacyl-[acyl-carrier-protein] synthase II: fabB.
14. 3-Oxodecanoyl-[acp] => (3R)-3-Hydroxydecanoyl-[acyl-carrier protein]. (3R)-3-Hydroxydecanoyl-[acyl-carrier protein] + NADP+ <=> 3-Oxodecanoyl-[acp] + NADPH (R04534, EC 1.1.1.100). Catalysed by 3-oxoacyl-[acyl-carrier protein] reductase: fabG.
15. (3R)-3-Hydroxydecanoyl-[acyl-carrier protein] => trans-Dec-2-enoyl-[acp]. (3R)-3-Hydroxydecanoyl-[acyl-carrier protein] <=> trans-Dec-2-enoyl-[acp] + H2O (R04535, EC 4.2.1.59). Catalysed by 3-hydroxyacyl-[acyl-carrier protein] dehydratase / trans-2-decenoyl-[acyl-carrier protein] isomerase: fabA; 3-hydroxyacyl-[acyl-carrier-protein] dehydratase: fabA.
16. trans-Dec-2-enoyl-[acp] => Decanoyl-[acp]. Decanoyl-[acp] + NAD+ <=> trans-Dec-2-enoyl-[acp] + NADH + H+ (R04961, EC 1.3.1.9). Catalysed by enoyl-[acyl-carrier protein] reductase I: fabI. Alternatively: Decanoyl-[acp] + NADP+ <=> trans-Dec-2-enoyl-[acp] + NADPH + H+ (R04962, EC 1.3.1.10). Catalysed by enoyl-[acyl-carrier protein] reductase I: fabI.
17. Decanoyl-[acp] + Malonyl-[acyl-carrier protein] => 3-Oxododecanoyl-[acp]. Decanoyl-[acp] + Malonyl-[acyl-carrier protein] <=> 3-Oxododecanoyl-[acp] + CO2 + Acyl-carrier protein (R04963, EC 2.3.1.179, 2.3.1.41). Catalysed by 3-oxoacyl-[acyl-carrier-protein] synthase I: fabB; 3-oxoacyl-[acyl-carrier-protein] synthase II: fabB.
18. 3-Oxododecanoyl-[acp] => (3R)-3-Hydroxydodecanoyl-[acyl-carrier protein]. (3R)-3-Hydroxydodecanoyl-[acyl-carrier protein] + NADP+ <=> 3-Oxododecanoyl-[acp] + NADPH + H+ (R04964, EC 1.1.1.100). Catalysed by 3-oxoacyl-[acyl-carrier protein] reductase: fabG.
19. (3R)-3-Hydroxydodecanoyl-[acyl-carrier protein] => trans-Dodec-2-enoyl-[acp]. (3R)-3-Hydroxydodecanoyl-[acyl-carrier protein] <=> trans-Dodec-2-enoyl-[acp] + H2O (R04965, EC 4.2.1.59). Catalysed by 3-hydroxyacyl-[acyl-carrier protein] dehydratase / trans-2-decenoyl-[acyl-carrier protein] isomerase: fabA; 3-hydroxyacyl-[acyl-carrier-protein] dehydratase: fabA.
20. trans-Dodec-2-enoyl-[acp] => Dodecanoyl-[acyl-carrier protein]. Dodecanoyl-[acyl-carrier protein] + NAD+ <=> trans-Dodec-2-enoyl-[acp] + NADH + H+ (R04724, EC 1.3.1.9). Catalysed by enoyl-[acyl-carrier protein] reductase I: fabI. Alternatively: Dodecanoyl-[acyl-carrier protein] + NADP+ <=> trans-Dodec-2-enoyl-[acp] + NADPH + H+ (R04725, EC 1.3.1.10). Catalysed by enoyl-[acyl-carrier protein] reductase I: fabI.
21. Dodecanoyl-[acyl-carrier protein] + Malonyl-[acyl-carrier protein] => 3-Oxotetradecanoyl-[acp]. Dodecanoyl-[acyl-carrier protein] + Malonyl-[acyl-carrier protein] <=> 3-Oxotetradecanoyl-[acp] + CO2 + Acyl-carrier protein (R04726, EC 2.3.1.179, 2.3.1.41). Catalysed by 3-oxoacyl-[acyl-carrier-protein] synthase I: fabB; 3-oxoacyl-[acyl-carrier-protein] synthase II: fabB.
22. 3-Oxotetradecanoyl-[acp] => (3R)-3-Hydroxytetradecanoyl-[acyl-carrier protein]. (3R)-3-Hydroxytetradecanoyl-[acyl-carrier protein] + NADP+ <=> 3-Oxotetradecanoyl-[acp] + NADPH + H+ (R04566, EC 1.1.1.100). Catalysed by 3-oxoacyl-[acyl-carrier protein] reductase: fabG.
23. (3R)-3-Hydroxytetradecanoyl-[acyl-carrier protein] => trans-Tetradec-2-enoyl-[acp]. (3R)-3-Hydroxytetradecanoyl-[acyl-carrier protein] <=> trans-Tetradec-2-enoyl-[acp] + H2O (R04568, EC 4.2.1.59). Catalysed by 3-hydroxyacyl-[acyl-carrier protein] dehydratase / trans-2-decenoyl-[acyl-carrier protein] isomerase: fabA; 3-hydroxyacyl-[acyl-carrier-protein] dehydratase: fabA.
24. trans-Tetradec-2-enoyl-[acp] => Tetradecanoyl-[acp]. Tetradecanoyl-[acp] + NAD+ <=> trans-Tetradec-2-enoyl-[acp] + NADH + H+ (R04966, EC 1.3.1.9). Catalysed by enoyl-[acyl-carrier protein] reductase I: fabI. Alternatively: Tetradecanoyl-[acp] + NADP+ <=> trans-Tetradec-2-enoyl-[acp] + NADPH + H+ (R04967, EC 1.3.1.10). Catalysed by enoyl-[acyl-carrier protein] reductase I: fabI.
25. Tetradecanoyl-[acp] + Malonyl-[acyl-carrier protein] => 3-Oxohexadecanoyl-[acp]. Tetradecanoyl-[acp] + Malonyl-[acyl-carrier protein] <=> 3-Oxohexadecanoyl-[acp] + CO2 + Acyl-carrier protein (R04968, EC 2.3.1.179, 2.3.1.41). Catalysed by 3-oxoacyl-[acyl-carrier-protein] synthase I: fabB; 3-oxoacyl-[acyl-carrier-protein] synthase II: fabB.
26. 3-Oxohexadecanoyl-[acp] => (3R)-3-Hydroxypalmitoyl-[acyl-carrier protein]. (3R)-3-Hydroxypalmitoyl-[acyl-carrier protein] + NADP+ <=> 3-Oxohexadecanoyl-[acp] + NADPH + H+ (R04543, EC 1.1.1.100). Catalysed by 3-oxoacyl-[acyl-carrier protein] reductase: fabG.
27. (3R)-3-Hydroxypalmitoyl-[acyl-carrier protein] => trans-Hexadec-2-enoyl-[acp]. (3R)-3-Hydroxypalmitoyl-[acyl-carrier protein] <=> trans-Hexadec-2-enoyl-[acp] + H2O (R04544, EC 4.2.1.59). Catalysed by 3-hydroxyacyl-[acyl-carrier protein] dehydratase / trans-2-decenoyl-[acyl-carrier protein] isomerase: fabA; 3-hydroxyacyl-[acyl-carrier-protein] dehydratase: fabA.
28. trans-Hexadec-2-enoyl-[acp] => Hexadecanoyl-[acp]. Hexadecanoyl-[acp] + NAD+ <=> trans-Hexadec-2-enoyl-[acp] + NADH + H+ (R04969, EC 1.3.1.9). Catalysed by enoyl-[acyl-carrier protein] reductase I: fabI. Alternatively: Hexadecanoyl-[acp] + NADP+ <=> trans-Hexadec-2-enoyl-[acp] + NADPH + H+ (R04970, EC 1.3.1.10). Catalysed by enoyl-[acyl-carrier protein] reductase I: fabI.

beta-Oxidation (module M00087, complete in this genome)
1. Palmitoyl-CoA => trans-Hexadec-2-enoyl-CoA. Palmitoyl-CoA + FAD <=> trans-Hexadec-2-enoyl-CoA + FADH2 (R01279, EC 1.3.8.7). Catalysed by acyl-CoA dehydrogenase: caiA (Maq22A_1p31305), caiA (Maq22A_1p32155), caiA (Maq22A_1p38215), Maq22A_2p40320, caiA (Maq22A_2p40405), caiA (Maq22A_2p40570), caiA (Maq22A_c08935).
2. trans-Hexadec-2-enoyl-CoA <=> (S)-3-Hydroxyhexadecanoyl-CoA. (S)-3-Hydroxyhexadecanoyl-CoA <=> trans-Hexadec-2-enoyl-CoA + H2O (R04738, EC 4.2.1.17). Catalysed by enoyl-CoA hydratase: caiD (Maq22A_c08630); 3-hydroxyacyl-CoA dehydrogenase / enoyl-CoA hydratase / 3-hydroxybutyryl-CoA epimerase: fadB (Maq22A_c09810).
3. (S)-3-Hydroxyhexadecanoyl-CoA <=> 3-Oxopalmitoyl-CoA. (S)-3-Hydroxyhexadecanoyl-CoA + NAD+ <=> 3-Oxopalmitoyl-CoA + NADH + H+ (R04737, EC 1.1.1.35). Catalysed by 3-hydroxyacyl-CoA dehydrogenase / enoyl-CoA hydratase / 3-hydroxybutyryl-CoA epimerase: fadB; 3-hydroxyacyl-CoA dehydrogenase: fadB (Maq22A_1p33105).
4. 3-Oxopalmitoyl-CoA <=> Tetradecanoyl-CoA + Acetyl-CoA. Tetradecanoyl-CoA + Acetyl-CoA <=> CoA + 3-Oxopalmitoyl-CoA (R03991, EC 2.3.1.16). Catalysed by acetyl-CoA acyltransferase: paaJ (Maq22A_1p33100).
5. Tetradecanoyl-CoA => trans-Tetradec-2-enoyl-CoA. Tetradecanoyl-CoA + FAD <=> trans-Tetradec-2-enoyl-CoA + FADH2 (R03990, EC 1.3.8.7). Catalysed by acyl-CoA dehydrogenase: caiA, Maq22A_2p40320.
6. trans-Tetradec-2-enoyl-CoA <=> (S)-3-Hydroxytetradecanoyl-CoA. (S)-3-Hydroxytetradecanoyl-CoA <=> trans-Tetradec-2-enoyl-CoA + H2O (R04740, EC 4.2.1.17). Catalysed by enoyl-CoA hydratase: caiD; 3-hydroxyacyl-CoA dehydrogenase / enoyl-CoA hydratase / 3-hydroxybutyryl-CoA epimerase: fadB.
7. (S)-3-Hydroxytetradecanoyl-CoA <=> 3-Oxotetradecanoyl-CoA. (S)-3-Hydroxytetradecanoyl-CoA + NAD+ <=> 3-Oxotetradecanoyl-CoA + NADH (R04739, EC 1.1.1.35). Catalysed by 3-hydroxyacyl-CoA dehydrogenase / enoyl-CoA hydratase / 3-hydroxybutyryl-CoA epimerase: fadB; 3-hydroxyacyl-CoA dehydrogenase: fadB.
8. 3-Oxotetradecanoyl-CoA <=> Lauroyl-CoA + Acetyl-CoA. Lauroyl-CoA + Acetyl-CoA <=> CoA + 3-Oxotetradecanoyl-CoA (R03858, EC 2.3.1.16). Catalysed by acetyl-CoA acyltransferase: paaJ.
9. Lauroyl-CoA => 2-trans-Dodecenoyl-CoA. Lauroyl-CoA + FAD <=> 2-trans-Dodecenoyl-CoA + FADH2 (R03857, EC 1.3.8.7). Catalysed by acyl-CoA dehydrogenase: caiA, Maq22A_2p40320.
10. 2-trans-Dodecenoyl-CoA <=> (S)-3-Hydroxydodecanoyl-CoA. (S)-3-Hydroxydodecanoyl-CoA <=> 2-trans-Dodecenoyl-CoA + H2O (R04170, EC 4.2.1.17). Catalysed by enoyl-CoA hydratase: caiD; 3-hydroxyacyl-CoA dehydrogenase / enoyl-CoA hydratase / 3-hydroxybutyryl-CoA epimerase: fadB.
11. (S)-3-Hydroxydodecanoyl-CoA <=> 3-Oxododecanoyl-CoA. (S)-3-Hydroxydodecanoyl-CoA + NAD+ <=> 3-Oxododecanoyl-CoA + NADH + H+ (R04741, EC 1.1.1.35). Catalysed by 3-hydroxyacyl-CoA dehydrogenase / enoyl-CoA hydratase / 3-hydroxybutyryl-CoA epimerase: fadB; 3-hydroxyacyl-CoA dehydrogenase: fadB.
12. 3-Oxododecanoyl-CoA <=> Decanoyl-CoA + Acetyl-CoA. Decanoyl-CoA + Acetyl-CoA <=> CoA + 3-Oxododecanoyl-CoA (R04742, EC 2.3.1.16). Catalysed by acetyl-CoA acyltransferase: paaJ.
13. Decanoyl-CoA => trans-Dec-2-enoyl-CoA. Decanoyl-CoA + FAD <=> trans-Dec-2-enoyl-CoA + FADH2 (R04754, EC 1.3.8.7). Catalysed by acyl-CoA dehydrogenase: caiA, Maq22A_2p40320.
14. trans-Dec-2-enoyl-CoA <=> (S)-Hydroxydecanoyl-CoA. (S)-Hydroxydecanoyl-CoA <=> trans-Dec-2-enoyl-CoA + H2O (R04744, EC 4.2.1.17). Catalysed by enoyl-CoA hydratase: caiD; 3-hydroxyacyl-CoA dehydrogenase / enoyl-CoA hydratase / 3-hydroxybutyryl-CoA epimerase: fadB.
15. (S)-Hydroxydecanoyl-CoA <=> 3-Oxodecanoyl-CoA. (S)-Hydroxydecanoyl-CoA + NAD+ <=> 3-Oxodecanoyl-CoA + NADH + H+ (R04743, EC 1.1.1.35). Catalysed by 3-hydroxyacyl-CoA dehydrogenase: fadB.
16. 3-Oxodecanoyl-CoA <=> Octanoyl-CoA + Acetyl-CoA. Octanoyl-CoA + Acetyl-CoA <=> CoA + 3-Oxodecanoyl-CoA (R03778, EC 2.3.1.16). Catalysed by acetyl-CoA acyltransferase: paaJ.
17. Octanoyl-CoA => trans-Oct-2-enoyl-CoA. Octanoyl-CoA + FAD <=> trans-Oct-2-enoyl-CoA + FADH2 (R03777, EC 1.3.8.7). Catalysed by acyl-CoA dehydrogenase: caiA, Maq22A_2p40320.
18. trans-Oct-2-enoyl-CoA <=> (S)-3-Hydroxyoctanoyl-CoA. (S)-3-Hydroxyoctanoyl-CoA <=> trans-Oct-2-enoyl-CoA + H2O (R04746, EC 4.2.1.17). Catalysed by enoyl-CoA hydratase: caiD; 3-hydroxyacyl-CoA dehydrogenase / enoyl-CoA hydratase / 3-hydroxybutyryl-CoA epimerase: fadB.
19. (S)-3-Hydroxyoctanoyl-CoA <=> 3-Oxooctanoyl-CoA. (S)-3-Hydroxyoctanoyl-CoA + NAD+ <=> 3-Oxooctanoyl-CoA + NADH + H+ (R04745, EC 1.1.1.35). Catalysed by 3-hydroxyacyl-CoA dehydrogenase / enoyl-CoA hydratase / 3-hydroxybutyryl-CoA epimerase: fadB; 3-hydroxyacyl-CoA dehydrogenase: fadB.
20. 3-Oxooctanoyl-CoA <=> Hexanoyl-CoA + Acetyl-CoA. Hexanoyl-CoA + Acetyl-CoA <=> CoA + 3-Oxooctanoyl-CoA (R04747, EC 2.3.1.16). Catalysed by acetyl-CoA acyltransferase: paaJ.
21. Hexanoyl-CoA => trans-Hex-2-enoyl-CoA. Hexanoyl-CoA + FAD <=> trans-Hex-2-enoyl-CoA + FADH2 (R04751, EC 1.3.8.1, 1.3.8.7). Catalysed by butyryl-CoA dehydrogenase: caiA (Maq22A_1p34045); acyl-CoA dehydrogenase: caiA, Maq22A_2p40320.
22. trans-Hex-2-enoyl-CoA <=> (S)-Hydroxyhexanoyl-CoA. (S)-Hydroxyhexanoyl-CoA <=> trans-Hex-2-enoyl-CoA + H2O (R04749, EC 4.2.1.17). Catalysed by enoyl-CoA hydratase: caiD; 3-hydroxyacyl-CoA dehydrogenase / enoyl-CoA hydratase / 3-hydroxybutyryl-CoA epimerase: fadB.
23. (S)-Hydroxyhexanoyl-CoA <=> 3-Oxohexanoyl-CoA. (S)-Hydroxyhexanoyl-CoA + NAD+ <=> 3-Oxohexanoyl-CoA + NADH + H+ (R04748, EC 1.1.1.35). Catalysed by 3-hydroxyacyl-CoA dehydrogenase / enoyl-CoA hydratase / 3-hydroxybutyryl-CoA epimerase: fadB; 3-hydroxyacyl-CoA dehydrogenase: fadB.
24. 3-Oxohexanoyl-CoA <=> Butanoyl-CoA + Acetyl-CoA. Acetyl-CoA + Butanoyl-CoA <=> CoA + 3-Oxohexanoyl-CoA (R01177, EC 2.3.1.16, 2.3.1.9). Catalysed by acetyl-CoA C-acetyltransferase: paaJ, paaJ (Maq22A_1p33710), paaJ (Maq22A_1p33720), phaA (Maq22A_1p37465), paaJ (Maq22A_2p41955), Maq22A_2p41970, paaJ (Maq22A_c09800), paaJ (Maq22A_c25550).
25. Butanoyl-CoA <=> Crotonoyl-CoA. Butanoyl-CoA + FAD <=> FADH2 + Crotonoyl-CoA (R01175, EC 1.3.8.1, 1.3.8.7). Catalysed by butyryl-CoA dehydrogenase: caiA; acyl-CoA dehydrogenase: caiA, Maq22A_2p40320.
26. Crotonoyl-CoA <=> (S)-3-Hydroxybutanoyl-CoA. (S)-3-Hydroxybutanoyl-CoA <=> Crotonoyl-CoA + H2O (R03026, EC 4.2.1.17). Catalysed by enoyl-CoA hydratase: caiD; 3-hydroxyacyl-CoA dehydrogenase / enoyl-CoA hydratase / 3-hydroxybutyryl-CoA epimerase: fadB.
27. (S)-3-Hydroxybutanoyl-CoA <=> Acetoacetyl-CoA. (S)-3-Hydroxybutanoyl-CoA + NAD+ <=> Acetoacetyl-CoA + NADH + H+ (R01975, EC 1.1.1.35). Catalysed by 3-hydroxyacyl-CoA dehydrogenase / enoyl-CoA hydratase / 3-hydroxybutyryl-CoA epimerase: fadB; 3-hydroxyacyl-CoA dehydrogenase: fadB.
28. Acetoacetyl-CoA <=> Acetyl-CoA. 2 Acetyl-CoA <=> CoA + Acetoacetyl-CoA (R00238, EC 2.3.1.16, 2.3.1.9). Catalysed by acetyl-CoA C-acetyltransferase: paaJ, phaA, Maq22A_2p41970.

Fatty acid biosynthesis, initiation (module M00082, complete in this genome)
1. Acetyl-CoA => Malonyl-CoA. ATP + Acetyl-CoA + HCO3- <=> ADP + Orthophosphate + Malonyl-CoA (R00742, EC 6.4.1.2). Catalysed by acetyl-CoA carboxylase, biotin carboxylase subunit: accC (Maq22A_2p41215), accC (Maq22A_c14860); acetyl-CoA carboxylase carboxyl transferase subunit alpha: accA (Maq22A_c24390); acetyl-CoA carboxylase carboxyl transferase subunit beta: accD (Maq22A_c24995); acetyl-CoA carboxylase biotin carboxyl carrier protein: accB (Maq22A_2p41205), accB (Maq22A_c14865).
2. Malonyl-CoA => Malonyl-[acyl-carrier protein]. Malonyl-CoA + Acyl-carrier protein <=> CoA + Malonyl-[acyl-carrier protein] (R01626, EC 2.3.1.39). Catalysed by [acyl-carrier-protein] S-malonyltransferase: fabD (Maq22A_c21225).
3. From the substrate of step 1: Acetyl-CoA => Acetyl-[acyl-carrier protein]. Reaction R01624. No gene is listed for this step.
4. Acetyl-[acyl-carrier protein] + Malonyl-[acyl-carrier protein] => Acetoacetyl-[acp]. Reaction R04355 (fabB), as in step 1 of module M00083.
- Alternative to steps 3-4: Acetyl-CoA + Malonyl-[acyl-carrier protein] => Acetoacetyl-[acp]. Acetyl-CoA + Malonyl-[acyl-carrier protein] <=> Acetoacetyl-[acp] + CoA + CO2 (R10707, EC 2.3.1.180). Catalysed by 3-oxoacyl-[acyl-carrier-protein] synthase III: fabH (Maq22A_c09080).

Further reactions
- Hexadecanoic acid => Palmitoyl-CoA. ATP + Hexadecanoic acid + CoA <=> AMP + Palmitoyl-CoA + Diphosphate (R01280, EC 6.2.1.3). Catalysed by long-chain-fatty-acid---CoA ligase: faa1 (Maq22A_c01525), caiC (Maq22A_c24630), caiC (Maq22A_c27205).
- Hexadecanoyl-[acp] => 3-Oxostearoyl-[acp]. Hexadecanoyl-[acp] + Malonyl-[acyl-carrier protein] <=> 3-Oxostearoyl-[acp] + Acyl-carrier protein + CO2 (R07762, EC 2.3.1.179, 2.3.1.41). Catalysed by 3-oxoacyl-[acyl-carrier-protein] synthase I: fabB; 3-oxoacyl-[acyl-carrier-protein] synthase II: fabB.
- 3-Oxostearoyl-[acp] => (3R)-3-Hydroxyoctadecanoyl-[acyl-carrier protein]. 3-Oxostearoyl-[acp] + NADPH + H+ <=> (3R)-3-Hydroxyoctadecanoyl-[acyl-carrier protein] + NADP+ (R07763, EC 1.1.1.100). Catalysed by 3-oxoacyl-[acyl-carrier protein] reductase: fabG.
- (3R)-3-Hydroxyoctadecanoyl-[acyl-carrier protein] => (2E)-Octadecenoyl-[acp]. (3R)-3-Hydroxyoctadecanoyl-[acyl-carrier protein] <=> (2E)-Octadecenoyl-[acp] + H2O (R07764, EC 2.3.1.-, 4.2.1.-). Catalysed by 3-hydroxyacyl-[acyl-carrier-protein] dehydratase: fabA.
- (2E)-Octadecenoyl-[acp] => Octadecanoyl-[acyl-carrier protein]. (2E)-Octadecenoyl-[acp] + NADH + H+ <=> Octadecanoyl-[acyl-carrier protein] + NAD+ (R07765, EC 1.3.1.9). Catalysed by enoyl-[acyl-carrier protein] reductase I: fabI.

Modules complete in this genome
- beta-Oxidation, acyl-CoA synthesis (M00086)
- Fatty acid biosynthesis, initiation (M00082)
- Fatty acid biosynthesis, elongation (M00083)
- beta-Oxidation (M00087)

Related pathways
- Citrate cycle (TCA cycle)
